Cardiolipin Biosynthesis CL(18:2(9Z,12Z)/22:5(7Z,10Z,13Z,16Z,19Z)/14:0/18:1(9Z)) (SMP0659203)

Organism: Rattus norvegicus
Category: Metabolite Pathway / Metabolic
Propagated by homology from SMP0218665

Description
Cardiolipin (CL) is an important component of the inner mitochondrial membrane where it constitutes about 20% of the total lipid composition. It is essential for the optimal function of numerous enzymes that are involved in mitochondrial energy metabolism (Wikipedia). Cardiolipin biosynthesis occurs mainly in the mitochondria, but there also exists an alternative synthesis route for CDP-diacylglycerol that takes place in the endoplasmic reticulum. This second route may supplement this pathway. All membrane-localized enzymes are coloured dark green in the image. First, dihydroxyacetone phosphate (or glycerone phosphate) from glycolysis is used by the cytosolic enzyme glycerol-3-phosphate dehydrogenase [NAD(+)] to synthesize sn-glycerol 3-phosphate. Second, the mitochondrial outer membrane enzyme glycerol-3-phosphate acyltransferase esterifies an acyl-group to the sn-1 position of sn-glycerol 3-phosphate to form 1-acyl-sn-glycerol 3-phosphate (lysophosphatidic acid or LPA). Third, the enzyme 1-acyl-sn-glycerol-3-phosphate acyltransferase converts LPA into phosphatidic acid (PA or 1,2-diacyl-sn-glycerol 3-phosphate) by esterifying an acyl-group to the sn-2 position of the glycerol backbone. PA is then transferred to the inner mitochondrial membrane to continue cardiolipin synthesis. Fourth, magnesium-dependent phosphatidate cytidylyltransferase catalyzes the conversion of PA into CDP-diacylglycerol. Fifth, CDP-diacylglycerol--glycerol-3-phosphate 3-phosphatidyltransferase synthesizes phosphatidylglycerophosphate (PGP). Sixth, phosphatidylglycerophosphatase and protein-tyrosine phosphatase dephosphorylates PGP to form phosphatidylglycerol (PG). Last, cardiolipin synthase catalyzes the synthesis of cardiolipin by transferring a phosphatidyl group from a second CDP-diacylglycerol to PG. It requires a divalent metal cation cofactor.

References
PMID 15057822, PMID 22673903, PMID 15489334, PMID 15632090